One subsystem of Path2Models BMID000000140219, a genome-scale metabolic model of Klebsiella pneumoniae subsp. pneumoniae NTUH-K2044: 1 reaction and 1 gene.
The model assigns no subsystems; reactions are grouped by the KEGG pathway of their KEGG reaction, so a group may be only a fragment of its pathway. Arrows are two-way because the pipeline did not curate directions.

reaction | equation | compartment | EC | gene rule | PMID
delta2-isopentenyl-diphosphate:tRNA isopentenyltransferase | Dimethylallyl diphosphate + polynucleotide <=> diphosphate(3-) + tRNA containing 6-isopentenyladenosine | intracellular | 2.5.1.75, 2.5.1.8 | KP1_0439 | -

Subsystem: Zeatin biosynthesis